One subsystem of Escherichia_coli_K12_SEED_model (yw595/SEED), a genome-scale metabolic model of Escherichia coli K-12: 3 reactions and 3 genes.

reaction | equation | compartment | EC | gene rule | PMID
D-Mannose-6-phosphate ketol-isomerase | D-mannose-6-phosphate <-> D-fructose-6-phosphate | cytosol | 5.3.1.8 | peg.1599 | -
D-Mannose 6-phosphate 1,6-phosphomutase | D-mannose-6-phosphate <-> D-Mannose1-phosphate | cytosol | 5.4.2.8 | peg.2024 | -
GDP:D-mannose-1-phosphate guanylyltransferase | GDP + D-Mannose1-phosphate <-> Phosphate + H+ + GDP-mannose | cytosol | 2.7.7.22 | peg.2025 | -

Subsystem: Mannose Metabolism